akk_GCF_023516715.1 (Zhangjyfree/fast-mic-manuscript): pyrimidine deoxyribonucleotides de novo biosynthesis I
Organism: an organism or community that the file does not name
23 reactions and 5 genes.

- H2O + ATP → Phosphate + H+ + ADP in the cytosol. ATP phosphohydrolase (protein-secreting) (EC 7.1.2.2), encoded by NZ_JAMGSI010000002_1_876. KEGG R00086; MetaNetX MNXR96131.
- H2O + NAD → 2 H+ + AMP + Nicotinamide ribonucleotide in the cytosol. NAD+ phosphohydrolase (EC 3.6.1.23, 3.6.1.9), encoded by NZ_JAMGSI010000002_1_777 or NZ_JAMGSI010000002_1_797. KEGG R00103; MetaNetX MNXR101861.
- ADP + 2'-Deoxy-5-hydroxymethylcytidine-5'-diphosphate ⇌ H+ + ATP + 5-Hydroxymethyldeoxycytidylate in the cytosol. ATP:5-hydroxymethyldeoxycytidylate phosphotransferase (EC 2.7.4.12, 2.7.4.13, 2.7.4.9), encoded by NZ_JAMGSI010000001_1_952. KEGG R00140; MetaNetX MNXR106406.
- H2O + FAD → 2 H+ + AMP + FMN in the cytosol. FAD nucleotidohydrolase (EC 3.6.1.23, 3.6.1.9), encoded by NZ_JAMGSI010000002_1_777 or NZ_JAMGSI010000002_1_797. KEGG R00160; MetaNetX MNXR99209.
- 5-10-Methylenetetrahydrofolate + dUMP + FMNH2 ⇌ H+ + FMN + Tetrahydrofolate + dTMP in the cytosol. TMDSf (EC 2.1.1.45), encoded by NZ_JAMGSI010000001_1_750.
- H+ + ATP + dTMP ⇌ ADP + dTDP in the cytosol. ATP:dTMP phosphotransferase (EC 2.7.4.12, 2.7.4.13, 2.7.4.9), encoded by NZ_JAMGSI010000001_1_952. KEGG R02094; MetaNetX MNXR97804.
- H2O + UDP-glucose → 2 H+ + UMP + Glucose-1-phosphate in the cytosol. UDP-glucose glucophosphohydrolase (EC 3.6.1.23, 3.6.1.9), encoded by NZ_JAMGSI010000002_1_777 or NZ_JAMGSI010000002_1_797. MetaNetX MNXR105070.
- H2O + GTP → PPi + 2 H+ + GMP in the cytosol. GTP diphosphohydrolase (diphosphate-forming) (EC 3.6.1.23, 3.6.1.9), encoded by NZ_JAMGSI010000002_1_777 or NZ_JAMGSI010000002_1_797. KEGG R00426; MetaNetX MNXR102052.
- H2O + 3-phosphoadenylylsulfate → 2 H+ + Adenosine 3-5-bisphosphate + Sulfate in the cytosol. 3'-phosphoadenylyl-sulfate sulfohydrolase (EC 3.6.1.23, 3.6.1.9), encoded by NZ_JAMGSI010000002_1_777 or NZ_JAMGSI010000002_1_797. KEGG R00507; MetaNetX MNXR102378.
- H2O + UTP → PPi + 2 H+ + UMP in the cytosol. Uridine triphosphate pyrophosphohydrolase (EC 3.6.1.23, 3.6.1.9), encoded by NZ_JAMGSI010000002_1_777 or NZ_JAMGSI010000002_1_797. KEGG R00662; MetaNetX MNXR102055.
- H2O + ITP → PPi + 2 H+ + IMP in the cytosol. Inosine 5'-triphosphate pyrophosphohydrolase (EC 3.6.1.23, 3.6.1.9), encoded by NZ_JAMGSI010000002_1_777 or NZ_JAMGSI010000002_1_797. KEGG R00720; MetaNetX MNXR102056.
- H2O + dGTP → PPi + 2 H+ + dGMP in the cytosol. 2'-Deoxyguanosine 5'-triphosphate diphosphohydrolase (EC 3.6.1.23, 3.6.1.9), encoded by NZ_JAMGSI010000002_1_777 or NZ_JAMGSI010000002_1_797. KEGG R01855; MetaNetX MNXR102049.
- H+ + ATP + dGMP ⇌ ADP + dGDP in the cytosol. ATP:(d)GMP phosphotransferase (EC 2.7.4.12, 2.7.4.13, 2.7.4.9), encoded by NZ_JAMGSI010000001_1_952. KEGG R02090; MetaNetX MNXR97320.
- H2O + dUTP → PPi + 2 H+ + dUMP in the cytosol. dUTP nucleotidohydrolase (EC 3.6.1.23, 3.6.1.9), encoded by NZ_JAMGSI010000002_1_777 or NZ_JAMGSI010000002_1_797. KEGG R02100; MetaNetX MNXR97822.
- H+ + ATP + dUMP ⇌ ADP + dUDP in the cytosol. ATP:dUMP phosphotransferase (EC 2.7.4.12, 2.7.4.13, 2.7.4.9), encoded by NZ_JAMGSI010000001_1_952. KEGG R02098; MetaNetX MNXR105160.
- 5-10-Methylenetetrahydrofolate + dUMP → Dihydrofolate + dTMP in the cytosol. 5,10-Methylenetetrahydrofolate:dUMP C-methyltransferase (EC 2.1.1.45), encoded by NZ_JAMGSI010000001_1_750. KEGG R02101; MetaNetX MNXR104889.
- H2O + XTP → PPi + 2 H+ + XMP in the cytosol. XTP pyrophosphohydrolase (EC 3.6.1.23, 3.6.1.9), encoded by NZ_JAMGSI010000002_1_777 or NZ_JAMGSI010000002_1_797. KEGG R02720; MetaNetX MNXR102051.
- H2O + Deamido-NAD → 2 H+ + AMP + Nicotinate ribonucleotide in the cytosol. Deamino-NAD+ nucleotidohydrolase (EC 3.6.1.23, 3.6.1.9), encoded by NZ_JAMGSI010000002_1_777 or NZ_JAMGSI010000002_1_797. KEGG R03004; MetaNetX MNXR97624.
- H2O + Dephospho-CoA → 2 H+ + AMP + Phosphopantetheine in the cytosol. Dephospho-CoA nucleotidohydrolase (EC 3.6.1.23, 3.6.1.9), encoded by NZ_JAMGSI010000002_1_777 or NZ_JAMGSI010000002_1_797. KEGG R03036; MetaNetX MNXR97763.
- H2O + dITP → PPi + 2 H+ + dIMP in the cytosol. 2'-Deoxyinosine-5'-triphosphate pyrophosphohydrolase (EC 3.6.1.23, 3.6.1.9), encoded by NZ_JAMGSI010000002_1_777 or NZ_JAMGSI010000002_1_797. KEGG R03531; MetaNetX MNXR102050.
- H2O + Dinucleotide → 2 Mononucleotide in the cytosol. Dinucleotide nucleotidohydrolase (EC 3.6.1.23, 3.6.1.9), encoded by NZ_JAMGSI010000002_1_777 or NZ_JAMGSI010000002_1_797. KEGG R00056; MetaNetX MNXR106363.
- ATP + Deoxynucleoside phosphate ⇌ ADP + Deoxynucleoside diphosphate in the cytosol. ATP:deoxynucleoside-phosphate phosphotransferase (EC 2.7.4.12, 2.7.4.13, 2.7.4.9), encoded by NZ_JAMGSI010000001_1_952.
- H2O + 6-Thioinosine-5'-triphosphate → PPi + H+ + 6-Thioinosine 5'-monophosphate in the cytosol. inosine triphosphate pyrophosphatase (EC 3.6.1.23, 3.6.1.9), encoded by NZ_JAMGSI010000002_1_777 or NZ_JAMGSI010000002_1_797. KEGG R08243; MetaNetX MNXR111800.

Genes: NZ_JAMGSI010000002_1_876, NZ_JAMGSI010000002_1_777, NZ_JAMGSI010000002_1_797, NZ_JAMGSI010000001_1_952, NZ_JAMGSI010000001_1_750